Path2Models BMID000000142369: Terpenoid backbone biosynthesis
Organism: Mycobacterium bovis BCG str. Korea 1168P
17 reactions and 26 genes.
The model assigns no subsystems; reactions are grouped by the KEGG pathway of their KEGG reaction, so a group may be only a fragment of its pathway. Arrows are two-way because the pipeline did not curate directions.

1. Acetyl-CoA:acetyl-CoA C-acetyltransferase (MNXR341_i), EC 2.3.1.16, 2.3.1.9
   CoA + acetoacetyl-CoA(4-) <-> 2 acetyl-CoA(4-)  (intracellular)
   Genes: K60_002650 or K60_009170 or K60_009770 or K60_011540 or K60_012220 or K60_014220 or K60_019540 or K60_036580 or K60_036840 or K60_036940

2. 1-Deoxy-D-xylulose-5-phosphate pyruvate-lyase (carboxylating) (MNXR1819_i), EC 2.2.1.7
   H(+) + pyruvate + D-glyceraldehyde 3-phosphate <-> CO(2) + 1-deoxy-D-xylulose 5-phosphate(2-)  (intracellular)
   Genes: K60_027740 or K60_035180

3. 1-Deoxy-D-xylulose-5-phosphate isomeroreductase (MNXR1818_i), EC 1.1.1.267
   H(+) + NADPH + 1-deoxy-D-xylulose 5-phosphate(2-) <-> 2-C-methyl-D-erythritol 4-phosphate(2-) + NADP(+)  (intracellular)
   Genes: K60_029720

4. CTP: 2-C-Methyl-D-erythritol 4-phosphate cytidylyltransferase (MNXR3483_i), EC 2.7.7.60
   H(+) + diphosphate(3-) + 4-CDP-2-C-methyl-D-erythritol(2-) <-> H(+) + 2-C-methyl-D-erythritol 4-phosphate(2-) + CTP(3-)  (intracellular)
   Genes: K60_037210

5. dimethyallyl diphosphate:NADP+ oxidoreductase (MNXR57608_i), EC 1.17.1.2
   Dimethylallyl diphosphate + H2O + NADP(+) <-> H(+) + NADPH + 1-hydroxy-2-methyl-2-(E)-butenyl 4-diphosphate  (intracellular)
   Genes: K60_011950 or K60_035190

6. (E)-4-hydroxy-3-methylbut-2-en-1-yl-diphosphate:oxidized ferredoxin oxidoreductase (hydrating) (MNXR57061_i), EC 1.17.7.1
   H(+) + 2-C-methyl-D-erythritol 2,4-cyclic diphosphate(2-) + 2 reduced ferredoxin <-> 2 oxidized ferredoxin + H2O + 1-hydroxy-2-methyl-2-(E)-butenyl 4-diphosphate  (intracellular)
   Genes: K60_029700

7. R08210 (MNXR55241_i), EC 1.17.1.2
   Dimethylallyl diphosphate + H2O + NAD(+) <-> H(+) + NADH(2-) + 1-hydroxy-2-methyl-2-(E)-butenyl 4-diphosphate  (intracellular)
   Genes: K60_011950 or K60_035190

8. isopentenyl-diphosphate:NAD(P)+ oxidoreductase (MNXR57060_i), EC 1.17.1.2
   H2O + NADP(+) + Isopentenyl diphosphate <-> H(+) + NADPH + 1-hydroxy-2-methyl-2-(E)-butenyl 4-diphosphate  (intracellular)
   Genes: K60_011950 or K60_035190

9. isopentenyl-diphosphate:NAD+ oxidoreductase (MNXR55660_i), EC 1.17.1.2
   H2O + NAD(+) + Isopentenyl diphosphate <-> H(+) + NADH(2-) + 1-hydroxy-2-methyl-2-(E)-butenyl 4-diphosphate  (intracellular)
   Genes: K60_011950 or K60_035190

10. ATP:4-(Cytidine 5'-diphospho)-2-C-methyl-D-erythritol 2-phosphotransferase (MNXR1102_i), EC 2.7.1.148
   H(+) + 4-CDP-2-C-methyl-D-erythritol 2-phosphate + ADP <-> 4-CDP-2-C-methyl-D-erythritol(2-) + ATP  (intracellular)
   Genes: K60_010830

11. 2-Phospho-4-(cytidine 5'-diphospho)-2-C-methyl-D-erythritol CMP-lyase (cyclizing) (MNXR3474_i), EC 4.6.1.12
   4-CDP-2-C-methyl-D-erythritol 2-phosphate <-> 2-C-methyl-D-erythritol 2,4-cyclic diphosphate(2-) + CMP  (intracellular)
   Genes: K60_037200

12. Isopentenyl-diphosphate delta3-delta2-isomerase (MNXR55657_i), EC 5.3.3.2
   Dimethylallyl diphosphate <-> Isopentenyl diphosphate  (intracellular)
   Genes: K60_018340

13. GPPSYN-RXN (MNXR55238_i), EC 2.5.1.1, 2.5.1.10, 2.5.1.29
   Dimethylallyl diphosphate + Isopentenyl diphosphate <-> Geranyl diphosphate + diphosphate(3-)  (intracellular)
   Genes: K60_022540 or K60_035200 or K60_035360

14. Z-farnesyl diphosphate synthase (MNXR57259_i), EC 2.5.1.68
   3 H(+) + Geranyl diphosphate + Isopentenyl diphosphate <-> diphosphate(3-) + (2Z,6E)-Farnesyl diphosphate  (intracellular)
   Genes: K60_011660

15. Geranyl-diphosphate:isopentenyl-diphosphate geranyltrans-transferase (MNXR55607_i), EC 2.5.1.1, 2.5.1.10, 2.5.1.29
   Geranyl diphosphate + Isopentenyl diphosphate <-> diphosphate(3-) + Farnesyl diphosphate  (intracellular)
   Genes: K60_022540 or K60_035200 or K60_035360

16. trans,trans-Farnesyl-diphosphate:isopentenyl-diphosphate farnesyltranstransferase (MNXR55435_i), EC 2.5.1.29
   Farnesyl diphosphate + Isopentenyl diphosphate <-> diphosphate(3-) + Geranylgeranyl diphosphate  (intracellular)
   Genes: K60_022540 or K60_035200 or K60_035360

17. (2E,6E)-farnesyl-diphosphate:isopentenyl-diphosphate farnesyltranstransferase (adding 4 isopentenyl units) (MNXR57009_i), EC 2.5.1.30
   Farnesyl diphosphate + 4 Isopentenyl diphosphate <-> 4 diphosphate(3-) + all-trans-Heptaprenyl diphosphate  (intracellular)
   Genes: K60_005960 or K60_010590